Path2Models BMID000000140537: One carbon pool by folate
Organism: Tropheryma whipplei (strain TW08/27)
14 reactions and 8 genes.
The model assigns no subsystems; reactions are grouped by the KEGG pathway of their KEGG reaction, so a group may be only a fragment of its pathway. Arrows are two-way because the pipeline did not curate directions.

1. 5,10-methylenetetrahydrofolate,NADPH:dUMP C-methyltransferase (MNXR16754_i), EC 2.1.1.148
   H(+) + (6R)-5,10-methylenetetrahydrofolate + dUMP + NADPH ⇌ dTMP + NADP(+) + (6S)-5,6,7,8-tetrahydrofolate  (intracellular)
   Genes: thyX

2. 5,10-methylenetetrahydrofolate:NADP+ oxidoreductase (MNXR3642_i), EC 1.5.1.5
   (6R)-5,10-methylenetetrahydrofolate + NADP(+) ⇌ (6R)-5,10-methenyltetrahydrofolate + NADPH  (intracellular)
   Genes: TW_RS03565

3. R04326 (MNXR15637_i), EC 2.1.2.2
   H2O + N(1)-(5-phospho-D-ribosyl)glycinamide(1-) + (6R)-5,10-methenyltetrahydrofolate ⇌ 2 H(+) + N(2)-formyl-N(1)-(5-phospho-D-ribosyl)glycinamide(2-) + (6S)-5,6,7,8-tetrahydrofolate  (intracellular)
   Genes: purN

4. 10-Formyltetrahydrofolate:5'-phosphoribosylglycinamide formyltransferase (MNXR2551_i), EC 2.1.2.2
   H(+) + N(2)-formyl-N(1)-(5-phospho-D-ribosyl)glycinamide(2-) + (6S)-5,6,7,8-tetrahydrofolate ⇌ 10-formyltetrahydrofolate(2-) + N(1)-(5-phospho-D-ribosyl)glycinamide(1-)  (intracellular)
   Genes: purN or purH

5. 10-Formyltetrahydrofolate:5'-phosphoribosyl-5-amino-4-imidazolecarboxamide formyltransferase (MNXR588_i), EC 2.1.2.3
   10-formyltetrahydrofolate(2-) + 5-amino-1-(5-phospho-D-ribosyl)imidazole-4-carboxamide(2-) ⇌ 5-formamido-1-(5-phospho-D-ribosyl)imidazole-4-carboxamide(2-) + (6S)-5,6,7,8-tetrahydrofolate  (intracellular)
   Genes: purH or purN

6. 5,10-Methylenetetrahydrofolate:glycine hydroxymethyltransferase (MNXR2619_i), EC 2.1.2.1
   (6R)-5,10-methylenetetrahydrofolate + H2O + glycine ⇌ L-serine + (6S)-5,6,7,8-tetrahydrofolate  (intracellular)
   Genes: glyA or gcvT

7. S-aminomethyldihydrolipoylprotein:(6S)-tetrahydrofolate aminomethyltransferase (ammonia-forming) (MNXR55550_i), EC 2.1.2.10
   NH4(+) + dihydrolipoylprotein + (6R)-5,10-methylenetetrahydrofolate ⇌ (6S)-5,6,7,8-tetrahydrofolate + S(8)-aminomethyldihydrolipoylprotein  (intracellular)
   Genes: gcvT or glyA

8. 10-Formyltetrahydrofolate:L-methionyl-tRNA N-formyltransferase (MNXR55425_i), EC 2.1.2.9
   (6S)-5,6,7,8-tetrahydrofolate + N-formylmethionyl-tRNA(fMet) ⇌ 10-formyltetrahydrofolate(2-) + Met-tRNA(Met)  (intracellular)
   Genes: TW_RS02195

9. 5,10-Methenyltetrahydrofolate 5-hydrolase (decyclizing) (MNXR3641_i), EC 3.5.4.9, 6.3.4.3
   H2O + (6R)-5,10-methenyltetrahydrofolate ⇌ H(+) + 10-formyltetrahydrofolate(2-)  (intracellular)
   Genes: TW_RS03565

10. Formate:tetrahydrofolate ligase (ADP-forming) (MNXR2319_i), EC 3.5.4.9, 6.3.4.3
   ATP + formate + (6S)-5,6,7,8-tetrahydrofolate ⇌ 10-formyltetrahydrofolate(2-) + ADP + phosphate  (intracellular)
   Genes: purN or purH

11. 5-Methyltetrahydrofolate:L-homocysteine S-methyltransferase (MNXR3495_i), EC 2.1.1.13, 2.1.1.14
   L-methionine zwitterion + (6S)-5,6,7,8-tetrahydrofolate ⇌ homocysteine zwitterion + 5-methyltetrahydrofolate(2-)  (intracellular)
   Genes: metE

12. 5,10-Methylenetetrahydrofolate:D-alanine 2-hydroxymethyltransferase (MNXR14750_i), EC 2.1.2.7
   D-alanine zwitterion + (6R)-5,10-methylenetetrahydrofolate + H2O ⇌ 2-methylserine zwitterion + (6S)-5,6,7,8-tetrahydrofolate  (intracellular)
   Genes: glyA or gcvT

13. S-Aminomethyldihydrolipoylprotein:(6S)-tetrahydrofolate aminomethyltransferase (ammonia-forming) (MNXR55428_i), EC 2.1.2.10
   H2O + (6R)-5,10-methenyltetrahydrofolate ⇌ H(+) + 5-Formyltetrahydrofolate  (intracellular)
   Genes: gcvT

14. 5,10-methylenetetrahydrofolate:NAD+ oxidoreductase (MNXR3643_i), EC 1.5.1.15, 1.5.1.5
   (6R)-5,10-methylenetetrahydrofolate + NAD(+) ⇌ NADH(2-) + (6R)-5,10-methenyltetrahydrofolate  (intracellular)
   Genes: TW_RS03565

Genes: purN, purH, thyX, glyA, gcvT, TW_RS03565, TW_RS02195, metE